One subsystem of Eremothecium_SEED_model (BioSystemsUM/merlinv4_paper), a genome-scale metabolic model of Toxoplasma gondii ME49: 6 reactions and 5 genes.
The model file names no subsystems; reactions are grouped by the subsystem or pathway that their identifiers have in BiGG, VMH, KEGG or MetaCyc, so a group may be only a fragment of its pathway.

reaction | equation | compartment | EC | gene rule | PMID
2S 3R 3 hydroxybutane 1 2 3 tricarboxylate pyruvate lyase succinate forming | Methylisocitrate <=> Pyruvate + Succinate | cytosol_0 | 4.1.3.30 | TGME49_293810 | -
Malonyl CoA pyruvate carboxytransferase | Pyruvate + Malonyl-CoA <=> Acetyl-CoA + Oxaloacetate | cytosol_0 | 2.1.3.1 | TGME49_291640 | -
(S)-2-Methyl-3-oxopropanoyl-CoA:pyruvate carboxyltransferase | Pyruvate + D-methylmalonyl-CoA <=> Oxaloacetate + Propionyl-CoA | cytosol_0 | 2.1.3.1 | TGME49_291640 | -
propanoyl CoA oxaloacetate C propanoyltransferase thioester hydrolysing 1 carboxyethyl forming | H2O + Oxaloacetate + Propionyl-CoA => CoA + H+ + 2-Methylcitrate | cytosol_0 | 2.3.3.5, 4.1.3.31 | TGME49_263130 | -
2-Hydroxybutane-1,2,3-tricarboxylate hydro-lyase | 2-Methylcitrate <=> H2O + cis-2-Methylaconitate | cytosol_0 | 4.2.1.79 | TGME49_213680 | -
3 oxopropanoate NADP plus oxidoreductase CoA malonylating | NADP + CoA + 3-Oxopropanoate <=> NADPH + H+ + Malonyl-CoA | cytosol_0 | 1.2.1.-, 1.2.1.18, 1.2.1.75 | TGME49_205420 | -

Subsystem: Propanoate metabolism